One subsystem of Cupriavidus_0 (cgj-tang/MAMBO_MCMC_run), a genome-scale metabolic model of an organism or community that the file does not name: 11 reactions and 15 genes.
The model file names no subsystems; reactions are grouped by the subsystem or pathway that their identifiers have in BiGG, VMH, KEGG or MetaCyc, so a group may be only a fragment of its pathway.

reaction | equation | compartment | EC | gene rule | PMID
rxn04674 | S-Adenosyl-L-methionine + Demethylphylloquinone => S-Adenosyl-homocysteine + H+ + Vitamin K1 | cytosol_0 | 2.1.1.163 | (kb|g.551.peg.3143) or (kb|g.551.peg.209) | -
2-octaprenyl-6-hydroxyphenol methylase | S-Adenosyl-L-methionine + 2-Octaprenyl-6-hydroxyphenol <=> S-Adenosyl-homocysteine + H+ + 2-Octaprenyl-6-methoxyphenol | cytosol_0 | 2.1.1.222 | kb|g.551.peg.2599 | -
3-demethylubiquinone-9 3-o-methyltransferase | S-Adenosyl-L-methionine + 2-Octaprenyl-3-methyl-5-hydroxy-6-methoxy-1,4-benzoquinone <=> S-Adenosyl-homocysteine + Ubiquinone-8 | cytosol_0 | 2.1.1.64 | kb|g.551.peg.2599 | -
L-Tyrosine:2-oxoglutarate aminotransferase | 2-Oxoglutarate + L-Tyrosine <=> L-Glutamate + p-hydroxyphenylpyruvate | cytosol_0 | 2.6.1.1, 2.6.1.5, 2.6.1.57 | (kb|g.551.peg.3906) and (kb|g.551.peg.2110) | -
rxn05024 | H+ + Succinylbenzoyl-CoA => H2O + 1,4-Dihydroxy-2-naphthoyl-CoA | cytosol_0 | 4.1.3.36 | kb|g.551.peg.1135 | -
rxn03397_c0 | S-Adenosyl-L-methionine + 2-Octaprenyl-6-methoxy-1,4-benzoquinone => S-Adenosyl-homocysteine + H+ + 2-Octaprenyl-3-methyl-6-methoxy-1,4-benzoquinone | cytosol_0 | 2.1.1.201 | kb|g.551.peg.209 | -
2-Octaprenyl-3-methyl-6-methoxy-1,4-benzoquinone ,NADPH2:oxygen | NADPH + O2 + 2-Octaprenyl-3-methyl-6-methoxy-1,4-benzoquinone => H2O + NADP + 2-Octaprenyl-3-methyl-5-hydroxy-6-methoxy-1,4-benzoquinone | cytosol_0 | 1.14.13.- | (kb|g.551.peg.2248) or (kb|g.551.peg.3794) | -
chorismate pyruvate-lyase (4-hydroxybenzoate-forming) | Chorismate => Pyruvate + 4-Hydroxybenzoate | cytosol_0 | 4.1.3.40 | kb|g.551.peg.2656 | -
Hydroxybenzoate octaprenyltransferase | 4-Hydroxybenzoate + Farnesylfarnesylgeraniol => PPi + 3-Octaprenyl-4-hydroxybenzoate | cytosol_0 | 2.5.1.-, 2.5.1.39 | kb|g.551.peg.2849 | -
Octaprenyl-hydroxybenzoate decarboxylase | H+ + 3-Octaprenyl-4-hydroxybenzoate => CO2 + 2-Octaprenylphenol | cytosol_0 | 4.1.1.- | ((kb|g.551.peg.3092) or (kb|g.551.peg.3526)) or ((kb|g.551.peg.3134) or (kb|g.551.peg.572)) | -
rxn03394 | NADPH + O2 + H+ + 2-Octaprenylphenol => H2O + NADP + 2-Octaprenyl-6-hydroxyphenol | cytosol_0 | 1.14.13.- | kb|g.551.peg.815 | -

Genes: kb|g.551.peg.2248, kb|g.551.peg.3794, kb|g.551.peg.3143, kb|g.551.peg.209, kb|g.551.peg.3906, kb|g.551.peg.2110, kb|g.551.peg.2599, kb|g.551.peg.1135, kb|g.551.peg.2656, kb|g.551.peg.3092, kb|g.551.peg.3526, kb|g.551.peg.3134, kb|g.551.peg.572, kb|g.551.peg.815, kb|g.551.peg.2849

Subsystem: Ubiquinone and other terpenoid-quinone biosynthesis